A KEGG organism pathway
Organism: Leifsonia xyli subsp. cynodontis DSM 46306 (Prokaryotes > Bacteria > Actinomycetota > Leifsonia)
Genes are placed on KEGG's reference pathway by orthology. The organism may not use every step.

[Reactions]
- Gangliotriaosylceramide-II3 sulfate => Lactosylceramide sulfate. Gangliotriaosylceramide-II3 sulfate + H2O <=> Lactosylceramide sulfate + N-Acetyl-D-galactosamine (R12963, EC 3.2.1.52). Catalysed by hexosaminidase: O159_06170.
- Globoside => alpha-D-Galactosyl-(1->4)-beta-D-galactosyl-(1->4)-beta-D-glucosyl-(1<->1)-ceramide. alpha-D-Galactosyl-(1->4)-beta-D-galactosyl-(1->4)-beta-D-glucosyl-(1<->1)-ceramide + N-Acetyl-D-galactosamine <=> Globoside + H2O (R04184, EC 3.2.1.52). Catalysed by hexosaminidase: O159_06170.
- N-Acetyl-D-galactosaminyl-(N-acetylneuraminyl)-D-galactosyl-D-glucosylceramide => GM3. N-Acetyl-D-galactosaminyl-(N-acetylneuraminyl)-D-galactosyl-D-glucosylceramide + H2O <=> GM3 + N-Acetyl-D-galactosamine (R04586, EC 3.2.1.52). Catalysed by hexosaminidase: O159_06170.
- GA2 => Lactosylceramide. GA2 + H2O <=> Lactosylceramide + N-Acetyl-D-galactosamine (R03492, EC 3.2.1.52). Catalysed by hexosaminidase: O159_06170.

The pathway described above: Sphingolipid metabolism - Leifsonia xyli subsp. cynodontis DSM 46306
KEGG pathway lxy00600
Class: Metabolism > Lipid metabolism
